One subsystem of L_lactis_3A (DriesClose/Validation-PaRMMoSaHN), a genome-scale metabolic model of an organism or community that the file does not name: 35 reactions and 2 genes.

1. Butanoate:CoA ligase (AMP-forming), EC 6.2.1.2, 6.2.1.3
   ATP + CoA + Butyrate => PPi + H+ + AMP + Butyryl-CoA  (cytosol)
   Genes: EABAIN_03965
   KEGG R01176; MetaNetX MNXR106852

2. Palmitate:CoA ligase (AMP-forming), EC 6.2.1.2, 6.2.1.3
   ATP + CoA + Palmitate => PPi + H+ + AMP + Palmitoyl-CoA  (cytosol)
   Genes: EABAIN_03965
   KEGG R01280; MetaNetX MNXR99153

3. S-Adenosyl-L-methionine:caffeoyl-CoA 3-O-methyltransferase, EC 2.1.1.104
   S-Adenosyl-L-methionine + Caffeoyl-CoA <=> H+ + S-Adenosyl-homocysteine + Feruloyl-CoA  (cytosol)
   Genes: EABAIN_09330
   KEGG R01942; MetaNetX MNXR107243

4. S-adenosyl-L-methionine:caffeoyl-CoA 3-O-methyltransferase, EC 2.1.1.104
   S-Adenosyl-L-methionine + 5-Hydroxyferuloyl-CoA <=> 2 H+ + S-Adenosyl-homocysteine + Sinapoyl-CoA  (cytosol)
   Genes: EABAIN_09330
   KEGG R06578; MetaNetX MNXR110365

5. FACOAL140(ISO), EC 6.2.1.2, 6.2.1.3
   ATP + CoA + fa1 => PPi + AMP + fa1coa  (cytosol)
   Genes: EABAIN_03965

6. FACOAL150(anteiso), EC 6.2.1.2, 6.2.1.3
   ATP + CoA + fa4 => PPi + AMP + fa4coa  (cytosol)
   Genes: EABAIN_03965

7. FACOAL150(ISO), EC 6.2.1.2, 6.2.1.3
   ATP + CoA + fa3 => PPi + AMP + fa3coa  (cytosol)
   Genes: EABAIN_03965

8. FACOAL160(ISO), EC 6.2.1.2, 6.2.1.3
   ATP + CoA + fa6 => PPi + AMP + fa6coa  (cytosol)
   Genes: EABAIN_03965

9. FACOAL170(anteiso), EC 6.2.1.2, 6.2.1.3
   ATP + CoA + fa12 => PPi + AMP + fa12coa  (cytosol)
   Genes: EABAIN_03965

10. FACOAL170(ISO), EC 6.2.1.2, 6.2.1.3
   ATP + CoA + fa11 => PPi + AMP + fa11coa  (cytosol)
   Genes: EABAIN_03965

11. acyl-coenzyme A ligase, EC 6.2.1.2, 6.2.1.3
   ATP + CoA + Myristic acid => PPi + H+ + AMP + Myristoyl-CoA  (cytosol)
   Genes: EABAIN_03965

12. fatty-acid-CoA ligase (decanoate transport via vectoral Co-A coupling), EC 6.2.1.2, 6.2.1.3
   ATP [cytosol] + CoA [cytosol] + H+ [extracellular space] + Decanoate [extracellular space] => PPi [cytosol] + 2 H+ [cytosol] + AMP [cytosol] + Decanoyl-CoA [cytosol]
   Genes: EABAIN_03965

13. fatty-acid-CoA ligase (dodecanoate transport via vectoral Co-A coupling), EC 6.2.1.2, 6.2.1.3
   ATP [cytosol] + CoA [cytosol] + H+ [extracellular space] + ddca [extracellular space] => PPi [cytosol] + 2 H+ [cytosol] + AMP [cytosol] + Lauroyl-CoA [cytosol]
   Genes: EABAIN_03965

14. fatty-acid-CoA ligase (tetradecanoate transport via vectoral Co-A coupling), EC 6.2.1.2, 6.2.1.3
   ATP [cytosol] + CoA [cytosol] + H+ [extracellular space] + Myristic acid [extracellular space] => PPi [cytosol] + 2 H+ [cytosol] + AMP [cytosol] + Myristoyl-CoA [cytosol]
   Genes: EABAIN_03965

15. fatty-acid-CoA ligase (tetradecenoate transport via vectoral Co-A coupling), EC 6.2.1.2, 6.2.1.3
   ATP [cytosol] + CoA [cytosol] + H+ [extracellular space] + tetradecenoate [extracellular space] => PPi [cytosol] + H+ [cytosol] + AMP [cytosol] + Tetradecenoyl-CoA [cytosol]
   Genes: EABAIN_03965

16. fatty-acid-CoA ligase (hexadecanoate transport via vectoral Co-A coupling), EC 6.2.1.2, 6.2.1.3
   ATP [cytosol] + CoA [cytosol] + H+ [extracellular space] + Palmitate [extracellular space] => PPi [cytosol] + 2 H+ [cytosol] + AMP [cytosol] + Palmitoyl-CoA [cytosol]
   Genes: EABAIN_03965

17. fatty-acid-CoA ligase (hexadecenoate transport via vectoral Co-A coupling), EC 6.2.1.2, 6.2.1.3
   ATP [cytosol] + CoA [cytosol] + H+ [extracellular space] + hexadecenoate [extracellular space] => PPi [cytosol] + H+ [cytosol] + AMP [cytosol] + Hexadecenoyl-CoA [cytosol]
   Genes: EABAIN_03965

18. fatty-acid-CoA ligase (octadecanoate transport via vectoral Co-A coupling), EC 6.2.1.2, 6.2.1.3
   ATP [cytosol] + CoA [cytosol] + H+ [extracellular space] + ocdca [extracellular space] => PPi [cytosol] + 2 H+ [cytosol] + AMP [cytosol] + strcoa [cytosol]
   Genes: EABAIN_03965

19. fatty-acid-CoA ligase (octadecenoate transport via vectoral Co-A coupling), EC 6.2.1.2, 6.2.1.3
   ATP [cytosol] + CoA [cytosol] + H+ [extracellular space] + octadecenoate [extracellular space] => PPi [cytosol] + H+ [cytosol] + AMP [cytosol] + Octadecenoyl-CoA [cytosol]
   Genes: EABAIN_03965

20. fatty-acid-CoA ligase (hexanoate transport via vectoral Co-A coupling), EC 6.2.1.2, 6.2.1.3
   ATP [cytosol] + CoA [cytosol] + H+ [extracellular space] + Hexanoate [extracellular space] => PPi [cytosol] + 2 H+ [cytosol] + AMP [cytosol] + Hexanoyl-CoA [cytosol]
   Genes: EABAIN_03965

21. fatty-acid-CoA ligase (octanoate transport via vectoral Co-A coupling), EC 6.2.1.2, 6.2.1.3
   ATP [cytosol] + CoA [cytosol] + H+ [extracellular space] + octanoate [extracellular space] => PPi [cytosol] + 2 H+ [cytosol] + AMP [cytosol] + Octanoyl-CoA [cytosol]
   Genes: EABAIN_03965

22. octanoyl-CoA ligase, EC 6.2.1.2, 6.2.1.3
   ATP + CoA + octanoate => PPi + H+ + AMP + Octanoyl-CoA  (cytosol)
   Genes: EABAIN_03965
   MetaNetX MNXR99205

23. fatty-acid--CoA ligase (octadecynoate), EC 6.2.1.2, 6.2.1.3
   ATP + CoA + octadecynoate => PPi + AMP + Octadecynoyl-CoA  (cytosol)
   Genes: EABAIN_03965

24. acyl-coenzyme A ligase, EC 6.2.1.2, 6.2.1.3
   ATP + CoA + ocdca => PPi + H+ + AMP + strcoa  (cytosol)
   Genes: EABAIN_03965
   MetaNetX MNXR99164

25. acyl-coenzyme A ligase, EC 6.2.1.2, 6.2.1.3
   ATP + CoA + ddca => PPi + H+ + AMP + Lauroyl-CoA  (cytosol)
   Genes: EABAIN_03965
   MetaNetX MNXR120051

26. fatty-acid--CoA ligase (decanoate), peroxisomal, EC 6.2.1.2, 6.2.1.3
   ATP + CoA + Decanoate => PPi + H+ + AMP + Decanoyl-CoA  (cytosol)
   Genes: EABAIN_03965
   MetaNetX MNXR118203

27. fatty-acid--CoA ligase (Iso-C16:1), EC 6.2.1.2, 6.2.1.3
   ATP + CoA + Fatty acid (Iso-C16:1) <=> PPi + H+ + AMP + Iso-C16:1 CoA  (cytosol)
   Genes: EABAIN_03965

28. fatty-acid--CoA ligase (anteiso-C17:1), EC 6.2.1.2, 6.2.1.3
   ATP + CoA + Fatty acid (Anteiso-C17:1) <=> PPi + H+ + AMP + Anteiso-C17:1 CoA  (cytosol)
   Genes: EABAIN_03965

29. fatty-acid--CoA ligase (Iso-C17:1), EC 6.2.1.2, 6.2.1.3
   ATP + CoA + Fatty acid (Iso-C17:1) <=> PPi + H+ + AMP + Iso-C17:1 CoA  (cytosol)
   Genes: EABAIN_03965

30. fatty-acid--CoA ligase (Iso-C14:0), EC 6.2.1.2, 6.2.1.3
   ATP + CoA + fa1 => PPi + AMP + Iso-C14:0 CoA  (cytosol)
   Genes: EABAIN_03965

31. fatty-acid--CoA ligase (anteiso-C15:0), EC 6.2.1.2, 6.2.1.3
   ATP + CoA + fa4 => PPi + AMP + Anteiso-C15:0 CoA  (cytosol)
   Genes: EABAIN_03965

32. fatty-acid--CoA ligase (Iso-C15:0), EC 6.2.1.2, 6.2.1.3
   ATP + CoA + fa3 => PPi + AMP + Iso-C15:0 CoA  (cytosol)
   Genes: EABAIN_03965

33. fatty-acid--CoA ligase (Iso-C16:0), EC 6.2.1.2, 6.2.1.3
   ATP + CoA + fa6 => PPi + AMP + Iso-C16:0 CoA  (cytosol)
   Genes: EABAIN_03965

34. fatty-acid--CoA ligase (Iso-C17:0), EC 6.2.1.2, 6.2.1.3
   ATP + CoA + fa11 => PPi + AMP + Iso-C17:0 CoA  (cytosol)
   Genes: EABAIN_03965

35. acyl coa transferase (c18:1(c9)), EC 6.2.1.2, 6.2.1.3
   ATP + CoA + Oleate => PPi + H+ + AMP + cis-octadec-9-enoyl-coa  (cytosol)
   Genes: EABAIN_03965
   MetaNetX MNXR122919

Subsystem: capsaicin biosynthesis